Pathway: Metabolic pathways - Bacillus cereus FT9 (part 1 of 7)
KEGG pathway bcef01100
Organism: Bacillus cereus FT9 (Prokaryotes > Bacteria > Bacilli > Bacillus)
Derived from the reference map by orthology, which does not show that the pathway is active here.
Class: Pathway map

Fatty acid biosynthesis, elongation (module M00083, complete in this genome):
Step 1: Acetyl-[acyl-carrier protein] + Malonyl-[acyl-carrier protein] <=> Acetoacetyl-[acp]. Acetyl-[acyl-carrier protein] + Malonyl-[acyl-carrier protein] <=> Acetoacetyl-[acp] + CO2 + Acyl-carrier protein (R04355, EC 2.3.1.179). Catalysed by 3-oxoacyl-[acyl-carrier-protein] synthase II: BcrFT9_01013.
Step 2: Acetoacetyl-[acp] <=> (3R)-3-Hydroxybutanoyl-[acyl-carrier protein]. (3R)-3-Hydroxybutanoyl-[acyl-carrier protein] + NADP+ <=> Acetoacetyl-[acp] + NADPH + H+ (R04533, EC 1.1.1.100). Catalysed by 3-oxoacyl-[acyl-carrier protein] reductase: BcrFT9_00191, BcrFT9_02913, BcrFT9_02976, BcrFT9_03668.
Step 3: (3R)-3-Hydroxybutanoyl-[acyl-carrier protein] <=> But-2-enoyl-[acyl-carrier protein]. (3R)-3-Hydroxybutanoyl-[acyl-carrier protein] <=> But-2-enoyl-[acyl-carrier protein] + H2O (R04428, EC 4.2.1.59). Catalysed by 3-hydroxyacyl-[acyl-carrier-protein] dehydratase: BcrFT9_04229.
Step 4: But-2-enoyl-[acyl-carrier protein] <=> Butyryl-[acp]. Butyryl-[acp] + NAD+ <=> But-2-enoyl-[acyl-carrier protein] + NADH + H+ (R04429, EC 1.3.1.9). Catalysed by enoyl-[acyl-carrier protein] reductase I: fabI (BcrFT9_01045). Alternatively: Butyryl-[acp] + NADP+ <=> But-2-enoyl-[acyl-carrier protein] + NADPH + H+ (R04430, EC 1.3.1.10). Catalysed by enoyl-[acyl-carrier protein] reductase I: fabI.
Step 5: Butyryl-[acp] + Malonyl-[acyl-carrier protein] <=> 3-Oxohexanoyl-[acp]. Butyryl-[acp] + Malonyl-[acyl-carrier protein] <=> 3-Oxohexanoyl-[acp] + CO2 + Acyl-carrier protein (R04952, EC 2.3.1.179). Catalysed by 3-oxoacyl-[acyl-carrier-protein] synthase II: BcrFT9_01013.
Step 6: 3-Oxohexanoyl-[acp] <=> (3R)-3-Hydroxyhexanoyl-[acyl-carrier protein]. (3R)-3-Hydroxyhexanoyl-[acyl-carrier protein] + NADP+ <=> 3-Oxohexanoyl-[acp] + NADPH + H+ (R04953, EC 1.1.1.100). Catalysed by 3-oxoacyl-[acyl-carrier protein] reductase: BcrFT9_00191, BcrFT9_02913, BcrFT9_02976, BcrFT9_03668.
Step 7: (3R)-3-Hydroxyhexanoyl-[acyl-carrier protein] <=> trans-Hex-2-enoyl-[acp]. (3R)-3-Hydroxyhexanoyl-[acyl-carrier protein] <=> trans-Hex-2-enoyl-[acp] + H2O (R04954, EC 4.2.1.59). Catalysed by 3-hydroxyacyl-[acyl-carrier-protein] dehydratase: BcrFT9_04229.
Step 8: trans-Hex-2-enoyl-[acp] <=> Hexanoyl-[acp]. Hexanoyl-[acp] + NAD+ <=> trans-Hex-2-enoyl-[acp] + NADH + H+ (R04955, EC 1.3.1.9). Catalysed by enoyl-[acyl-carrier protein] reductase I: fabI. Alternatively: Hexanoyl-[acp] + NADP+ <=> trans-Hex-2-enoyl-[acp] + NADPH + H+ (R04956, EC 1.3.1.10). Catalysed by enoyl-[acyl-carrier protein] reductase I: fabI.
Step 9: Hexanoyl-[acp] + Malonyl-[acyl-carrier protein] <=> 3-Oxooctanoyl-[acp]. Hexanoyl-[acp] + Malonyl-[acyl-carrier protein] <=> 3-Oxooctanoyl-[acp] + CO2 + Acyl-carrier protein (R04957, EC 2.3.1.179). Catalysed by 3-oxoacyl-[acyl-carrier-protein] synthase II: BcrFT9_01013.
Step 10: 3-Oxooctanoyl-[acp] <=> (3R)-3-Hydroxyoctanoyl-[acyl-carrier protein]. (3R)-3-Hydroxyoctanoyl-[acyl-carrier protein] + NADP+ <=> 3-Oxooctanoyl-[acp] + NADPH + H+ (R04536, EC 1.1.1.100). Catalysed by 3-oxoacyl-[acyl-carrier protein] reductase: BcrFT9_00191, BcrFT9_02913, BcrFT9_02976, BcrFT9_03668.
Step 11: (3R)-3-Hydroxyoctanoyl-[acyl-carrier protein] <=> trans-Oct-2-enoyl-[acp]. (3R)-3-Hydroxyoctanoyl-[acyl-carrier protein] <=> trans-Oct-2-enoyl-[acp] + H2O (R04537, EC 4.2.1.59). Catalysed by 3-hydroxyacyl-[acyl-carrier-protein] dehydratase: BcrFT9_04229.
Step 12: trans-Oct-2-enoyl-[acp] <=> Octanoyl-[acp]. Octanoyl-[acp] + NAD+ <=> trans-Oct-2-enoyl-[acp] + NADH + H+ (R04958, EC 1.3.1.9). Catalysed by enoyl-[acyl-carrier protein] reductase I: fabI. Alternatively: Octanoyl-[acp] + NADP+ <=> trans-Oct-2-enoyl-[acp] + NADPH + H+ (R04959, EC 1.3.1.10). Catalysed by enoyl-[acyl-carrier protein] reductase I: fabI.
Step 13: Octanoyl-[acp] + Malonyl-[acyl-carrier protein] <=> 3-Oxodecanoyl-[acp]. Octanoyl-[acp] + Malonyl-[acyl-carrier protein] <=> 3-Oxodecanoyl-[acp] + CO2 + Acyl-carrier protein (R04960, EC 2.3.1.179). Catalysed by 3-oxoacyl-[acyl-carrier-protein] synthase II: BcrFT9_01013.
Step 14: 3-Oxodecanoyl-[acp] <=> (3R)-3-Hydroxydecanoyl-[acyl-carrier protein]. (3R)-3-Hydroxydecanoyl-[acyl-carrier protein] + NADP+ <=> 3-Oxodecanoyl-[acp] + NADPH (R04534, EC 1.1.1.100). Catalysed by 3-oxoacyl-[acyl-carrier protein] reductase: BcrFT9_00191, BcrFT9_02913, BcrFT9_02976, BcrFT9_03668.
Step 15: (3R)-3-Hydroxydecanoyl-[acyl-carrier protein] <=> trans-Dec-2-enoyl-[acp]. (3R)-3-Hydroxydecanoyl-[acyl-carrier protein] <=> trans-Dec-2-enoyl-[acp] + H2O (R04535, EC 4.2.1.59). Catalysed by 3-hydroxyacyl-[acyl-carrier-protein] dehydratase: BcrFT9_04229.
Step 16: trans-Dec-2-enoyl-[acp] <=> Decanoyl-[acp]. Decanoyl-[acp] + NAD+ <=> trans-Dec-2-enoyl-[acp] + NADH + H+ (R04961, EC 1.3.1.9). Catalysed by enoyl-[acyl-carrier protein] reductase I: fabI. Alternatively: Decanoyl-[acp] + NADP+ <=> trans-Dec-2-enoyl-[acp] + NADPH + H+ (R04962, EC 1.3.1.10). Catalysed by enoyl-[acyl-carrier protein] reductase I: fabI.
Step 17: Decanoyl-[acp] + Malonyl-[acyl-carrier protein] <=> 3-Oxododecanoyl-[acp]. Decanoyl-[acp] + Malonyl-[acyl-carrier protein] <=> 3-Oxododecanoyl-[acp] + CO2 + Acyl-carrier protein (R04963, EC 2.3.1.179). Catalysed by 3-oxoacyl-[acyl-carrier-protein] synthase II: BcrFT9_01013.
Step 18: 3-Oxododecanoyl-[acp] <=> (3R)-3-Hydroxydodecanoyl-[acyl-carrier protein]. (3R)-3-Hydroxydodecanoyl-[acyl-carrier protein] + NADP+ <=> 3-Oxododecanoyl-[acp] + NADPH + H+ (R04964, EC 1.1.1.100). Catalysed by 3-oxoacyl-[acyl-carrier protein] reductase: BcrFT9_00191, BcrFT9_02913, BcrFT9_02976, BcrFT9_03668.
Step 19: (3R)-3-Hydroxydodecanoyl-[acyl-carrier protein] <=> trans-Dodec-2-enoyl-[acp]. (3R)-3-Hydroxydodecanoyl-[acyl-carrier protein] <=> trans-Dodec-2-enoyl-[acp] + H2O (R04965, EC 4.2.1.59). Catalysed by 3-hydroxyacyl-[acyl-carrier-protein] dehydratase: BcrFT9_04229.
Step 20: trans-Dodec-2-enoyl-[acp] <=> Dodecanoyl-[acyl-carrier protein]. Dodecanoyl-[acyl-carrier protein] + NAD+ <=> trans-Dodec-2-enoyl-[acp] + NADH + H+ (R04724, EC 1.3.1.9). Catalysed by enoyl-[acyl-carrier protein] reductase I: fabI. Alternatively: Dodecanoyl-[acyl-carrier protein] + NADP+ <=> trans-Dodec-2-enoyl-[acp] + NADPH + H+ (R04725, EC 1.3.1.10). Catalysed by enoyl-[acyl-carrier protein] reductase I: fabI.
Step 21: Dodecanoyl-[acyl-carrier protein] + Malonyl-[acyl-carrier protein] <=> 3-Oxotetradecanoyl-[acp]. Dodecanoyl-[acyl-carrier protein] + Malonyl-[acyl-carrier protein] <=> 3-Oxotetradecanoyl-[acp] + CO2 + Acyl-carrier protein (R04726, EC 2.3.1.179). Catalysed by 3-oxoacyl-[acyl-carrier-protein] synthase II: BcrFT9_01013.
Step 22: 3-Oxotetradecanoyl-[acp] <=> (3R)-3-Hydroxytetradecanoyl-[acyl-carrier protein]. (3R)-3-Hydroxytetradecanoyl-[acyl-carrier protein] + NADP+ <=> 3-Oxotetradecanoyl-[acp] + NADPH + H+ (R04566, EC 1.1.1.100). Catalysed by 3-oxoacyl-[acyl-carrier protein] reductase: BcrFT9_00191, BcrFT9_02913, BcrFT9_02976, BcrFT9_03668.
Step 23: (3R)-3-Hydroxytetradecanoyl-[acyl-carrier protein] <=> trans-Tetradec-2-enoyl-[acp]. (3R)-3-Hydroxytetradecanoyl-[acyl-carrier protein] <=> trans-Tetradec-2-enoyl-[acp] + H2O (R04568, EC 4.2.1.59). Catalysed by 3-hydroxyacyl-[acyl-carrier-protein] dehydratase: BcrFT9_04229.
Step 24: trans-Tetradec-2-enoyl-[acp] <=> Tetradecanoyl-[acp]. Tetradecanoyl-[acp] + NAD+ <=> trans-Tetradec-2-enoyl-[acp] + NADH + H+ (R04966, EC 1.3.1.9). Catalysed by enoyl-[acyl-carrier protein] reductase I: fabI. Alternatively: Tetradecanoyl-[acp] + NADP+ <=> trans-Tetradec-2-enoyl-[acp] + NADPH + H+ (R04967, EC 1.3.1.10). Catalysed by enoyl-[acyl-carrier protein] reductase I: fabI.
Step 25: Tetradecanoyl-[acp] + Malonyl-[acyl-carrier protein] <=> 3-Oxohexadecanoyl-[acp]. Tetradecanoyl-[acp] + Malonyl-[acyl-carrier protein] <=> 3-Oxohexadecanoyl-[acp] + CO2 + Acyl-carrier protein (R04968, EC 2.3.1.179). Catalysed by 3-oxoacyl-[acyl-carrier-protein] synthase II: BcrFT9_01013.
Step 26: 3-Oxohexadecanoyl-[acp] <=> (3R)-3-Hydroxypalmitoyl-[acyl-carrier protein]. (3R)-3-Hydroxypalmitoyl-[acyl-carrier protein] + NADP+ <=> 3-Oxohexadecanoyl-[acp] + NADPH + H+ (R04543, EC 1.1.1.100). Catalysed by 3-oxoacyl-[acyl-carrier protein] reductase: BcrFT9_00191, BcrFT9_02913, BcrFT9_02976, BcrFT9_03668.
Step 27: (3R)-3-Hydroxypalmitoyl-[acyl-carrier protein] <=> trans-Hexadec-2-enoyl-[acp]. (3R)-3-Hydroxypalmitoyl-[acyl-carrier protein] <=> trans-Hexadec-2-enoyl-[acp] + H2O (R04544, EC 4.2.1.59). Catalysed by 3-hydroxyacyl-[acyl-carrier-protein] dehydratase: BcrFT9_04229.
Step 28: trans-Hexadec-2-enoyl-[acp] <=> Hexadecanoyl-[acp]. Hexadecanoyl-[acp] + NAD+ <=> trans-Hexadec-2-enoyl-[acp] + NADH + H+ (R04969, EC 1.3.1.9). Catalysed by enoyl-[acyl-carrier protein] reductase I: fabI. Alternatively: Hexadecanoyl-[acp] + NADP+ <=> trans-Hexadec-2-enoyl-[acp] + NADPH + H+ (R04970, EC 1.3.1.10). Catalysed by enoyl-[acyl-carrier protein] reductase I: fabI.

Citrate cycle (TCA cycle, Krebs cycle) (module M00009, complete in this genome):
Step 1: Acetyl-CoA + Oxaloacetate <=> Citrate. Citrate + CoA <=> Acetyl-CoA + H2O + Oxaloacetate (R00351, EC 2.3.3.1, 2.3.3.5). Catalysed by citrate synthase: BcrFT9_01862; 2-methylcitrate synthase: BcrFT9_03642.
Step 2: Citrate <=> Isocitrate. Citrate <=> cis-Aconitate + H2O (R01325, EC 4.2.1.3). Catalysed by aconitate hydratase A / 2-methylisocitrate dehydratase: BcrFT9_02760. Then: Isocitrate <=> cis-Aconitate + H2O (R01900, EC 4.2.1.3). Catalysed by aconitate hydratase A / 2-methylisocitrate dehydratase: BcrFT9_02760. Alternatively: Citrate <=> Isocitrate (R01324, EC 4.2.1.3). Catalysed by aconitate hydratase A / 2-methylisocitrate dehydratase: BcrFT9_02760.
Step 3: Isocitrate <=> 2-Oxoglutarate. Isocitrate + NADP+ <=> Oxalosuccinate + NADPH + H+ (R01899, EC 1.1.1.42). Catalysed by isocitrate dehydrogenase: BcrFT9_03641. Then: Oxalosuccinate <=> 2-Oxoglutarate + CO2 (R00268, EC 1.1.1.42). Catalysed by isocitrate dehydrogenase: BcrFT9_03641. Alternatively: Isocitrate + NADP+ <=> 2-Oxoglutarate + CO2 + NADPH + H+ (R00267, EC 1.1.1.42). Catalysed by isocitrate dehydrogenase: BcrFT9_03641.
Step 4: 2-Oxoglutarate + Enzyme N6-(lipoyl)lysine => [Dihydrolipoyllysine-residue succinyltransferase] S-succinyldihydrolipoyllysine. 2-Oxoglutarate + Thiamin diphosphate <=> 3-Carboxy-1-hydroxypropyl-ThPP + CO2 (R00621, EC 1.2.4.2). Catalysed by 2-oxoglutarate dehydrogenase E1 component: BcrFT9_01073. Then: 3-Carboxy-1-hydroxypropyl-ThPP + Enzyme N6-(lipoyl)lysine <=> [Dihydrolipoyllysine-residue succinyltransferase] S-succinyldihydrolipoyllysine + Thiamin diphosphate (R03316, EC 1.2.4.2). Catalysed by 2-oxoglutarate dehydrogenase E1 component: BcrFT9_01073. Alternatively: 2-Oxoglutarate + Enzyme N6-(lipoyl)lysine <=> [Dihydrolipoyllysine-residue succinyltransferase] S-succinyldihydrolipoyllysine + CO2 (R01700, EC 1.2.4.2). Catalysed by 2-oxoglutarate dehydrogenase E1 component: BcrFT9_01073.
Step 5: [Dihydrolipoyllysine-residue succinyltransferase] S-succinyldihydrolipoyllysine => Succinyl-CoA + Enzyme N6-(dihydrolipoyl)lysine. Reaction R02570. No gene is listed for this step.
Step 6: Enzyme N6-(dihydrolipoyl)lysine <=> Enzyme N6-(lipoyl)lysine. Enzyme N6-(dihydrolipoyl)lysine + NAD+ <=> Enzyme N6-(lipoyl)lysine + NADH + H+ (R07618, EC 1.8.1.4). Catalysed by dihydrolipoyl dehydrogenase: BcrFT9_02182, BcrFT9_03083, BcrFT9_03263.
  Alternative to steps 4-5: 2-Oxoglutarate <=> Succinyl-CoA. 2 Reduced ferredoxin + Succinyl-CoA + CO2 + 2 H+ <=> 2 Oxidized ferredoxin + 2-Oxoglutarate + CoA (R01197, EC 1.2.7.11, 1.2.7.3). Catalysed by 2-oxoglutarate/2-oxoacid ferredoxin oxidoreductase subunit alpha: BcrFT9_02903; 2-oxoglutarate/2-oxoacid ferredoxin oxidoreductase subunit beta: BcrFT9_02902.
Step 7: Succinyl-CoA <=> Succinate. ATP + Succinate + CoA <=> ADP + Orthophosphate + Succinyl-CoA (R00405, EC 6.2.1.5). Catalysed by succinyl-CoA synthetase alpha subunit: BcrFT9_02960; succinyl-CoA synthetase beta subunit: BcrFT9_02961. Alternatively: Succinyl-CoA + Acetate <=> Acetyl-CoA + Succinate (R10343, EC 2.8.3.18). Catalysed by succinyl-CoA:acetate CoA-transferase: BcrFT9_01534.
Step 8: Succinate <=> Fumarate. Quinone + Succinate <=> Hydroquinone + Fumarate (R02164, EC 1.3.5.1). Catalysed by succinate dehydrogenase flavoprotein subunit: BcrFT9_03578; succinate dehydrogenase iron-sulfur subunit: BcrFT9_03577; succinate dehydrogenase cytochrome b subunit: BcrFT9_03579.
Step 9: Fumarate <=> (S)-Malate. (S)-Malate <=> Fumarate + H2O (R01082, EC 4.2.1.2). Catalysed by fumarate hydratase, class I: BcrFT9_00449; fumarate hydratase, class II: BcrFT9_01454.
Step 10: (S)-Malate <=> Oxaloacetate. (S)-Malate + NAD+ <=> Oxaloacetate + NADH + H+ (R00342, EC 1.1.1.37). Catalysed by malate dehydrogenase: BcrFT9_03640. Alternatively: (S)-Malate + Quinone <=> Oxaloacetate + Hydroquinone (R00361, EC 1.1.5.4). Catalysed by malate dehydrogenase (quinone): BcrFT9_02330.

Pentose phosphate pathway (Pentose phosphate cycle) (module M00004, complete in this genome):
Step 1: beta-D-Glucose 6-phosphate <=> D-Glucono-1,5-lactone 6-phosphate. beta-D-Glucose 6-phosphate + NADP+ <=> D-Glucono-1,5-lactone 6-phosphate + NADPH + H+ (R02736, EC 1.1.1.363, 1.1.1.49). Catalysed by glucose-6-phosphate 1-dehydrogenase: BcrFT9_02601. Alternatively: beta-D-Glucose 6-phosphate + NAD+ <=> D-Glucono-1,5-lactone 6-phosphate + NADH + H+ (R10907, EC 1.1.1.363). Catalysed by glucose-6-phosphate 1-dehydrogenase: BcrFT9_02601.
Step 2: D-Glucono-1,5-lactone 6-phosphate <=> 6-Phospho-D-gluconate. D-Glucono-1,5-lactone 6-phosphate + H2O <=> 6-Phospho-D-gluconate (R02035, EC 3.1.1.31). Catalysed by 6-phosphogluconolactonase: BcrFT9_02597.
Step 3: 6-Phospho-D-gluconate <=> D-Ribulose 5-phosphate. 6-Phospho-D-gluconate + NADP+ <=> D-Ribulose 5-phosphate + CO2 + NADPH + H+ (R01528, EC 1.1.1.44). Catalysed by 6-phosphogluconate dehydrogenase: BcrFT9_02599. Alternatively: 6-Phospho-D-gluconate + NAD+ <=> D-Ribulose 5-phosphate + CO2 + NADH + H+ (R10221, EC 1.1.1.343). Catalysed by 6-phosphogluconate dehydrogenase: BcrFT9_02599.
Step 4: D-Ribulose 5-phosphate <=> D-Xylulose 5-phosphate (R01529, EC 5.1.3.1). Catalysed by ribulose-phosphate 3-epimerase: BcrFT9_02985.
Step 5: From the product of step 3: D-Ribulose 5-phosphate <=> D-Ribose 5-phosphate. D-Ribose 5-phosphate <=> D-Ribulose 5-phosphate (R01056, EC 5.3.1.6). Catalysed by ribose 5-phosphate isomerase A: BcrFT9_02197; ribose 5-phosphate isomerase B: BcrFT9_04268.
Step 6: D-Ribose 5-phosphate + D-Xylulose 5-phosphate <=> Sedoheptulose 7-phosphate + D-Glyceraldehyde 3-phosphate. Sedoheptulose 7-phosphate + D-Glyceraldehyde 3-phosphate <=> D-Ribose 5-phosphate + D-Xylulose 5-phosphate (R01641, EC 2.2.1.1). Catalysed by transketolase: BcrFT9_02600, BcrFT9_02830.
Step 7: Sedoheptulose 7-phosphate + D-Glyceraldehyde 3-phosphate <=> D-Erythrose 4-phosphate + D-Fructose 6-phosphate (R08575, EC 2.2.1.2). Catalysed by transaldolase: BcrFT9_00611, BcrFT9_02598.
Step 8: D-Erythrose 4-phosphate + D-Xylulose 5-phosphate <=> D-Fructose 6-phosphate + D-Glyceraldehyde 3-phosphate. D-Fructose 6-phosphate + D-Glyceraldehyde 3-phosphate <=> D-Erythrose 4-phosphate + D-Xylulose 5-phosphate (R01067, EC 2.2.1.1). Catalysed by transketolase: BcrFT9_02600, BcrFT9_02830.
Step 9: D-Fructose 6-phosphate <=> alpha-D-Glucose 6-phosphate. alpha-D-Glucose 6-phosphate <=> D-Fructose 6-phosphate (R13199, EC 5.3.1.9). Catalysed by glucose-6-phosphate isomerase: BcrFT9_03908.
Step 10: alpha-D-Glucose 6-phosphate <=> beta-D-Glucose 6-phosphate (R02739, EC 5.3.1.9). Catalysed by glucose-6-phosphate isomerase: BcrFT9_03908.

Glycolysis (Embden-Meyerhof pathway), glucose => pyruvate (module M00001, complete in this genome):
Step 1: alpha-D-Glucose <=> alpha-D-Glucose 6-phosphate. ATP + alpha-D-Glucose <=> ADP + alpha-D-Glucose 6-phosphate (R01786, EC 2.7.1.2). Catalysed by glucokinase: BcrFT9_01505, BcrFT9_03348.
Step 2: alpha-D-Glucose 6-phosphate <=> D-Fructose 6-phosphate. Reaction R13199 (BcrFT9_03908), as in step 9 of module M00004.
Step 3: D-Fructose 6-phosphate <=> D-Fructose 1,6-bisphosphate. ATP + D-Fructose 6-phosphate <=> ADP + D-Fructose 1,6-bisphosphate (R00756, EC 2.7.1.11). Catalysed by 6-phosphofructokinase 1: BcrFT9_03645.
Step 4: D-Fructose 1,6-bisphosphate <=> Glycerone phosphate + D-Glyceraldehyde 3-phosphate (R01068, EC 4.1.2.13). Catalysed by fructose-bisphosphate aldolase, class II: BcrFT9_04284.
Step 5: Glycerone phosphate <=> D-Glyceraldehyde 3-phosphate. D-Glyceraldehyde 3-phosphate <=> Glycerone phosphate (R01015, EC 5.3.1.1). Catalysed by triosephosphate isomerase (TIM): BcrFT9_04113.
Step 6: D-Glyceraldehyde 3-phosphate <=> 3-Phospho-D-glyceroyl phosphate. D-Glyceraldehyde 3-phosphate + Orthophosphate + NAD+ <=> 3-Phospho-D-glyceroyl phosphate + NADH + H+ (R01061, EC 1.2.1.12, 1.2.1.59). Catalysed by glyceraldehyde 3-phosphate dehydrogenase (phosphorylating): BcrFT9_04115; glyceraldehyde-3-phosphate dehydrogenase (NAD(P)+) (phosphorylating): BcrFT9_03630. Alternatively: D-Glyceraldehyde 3-phosphate + Orthophosphate + NADP+ <=> 3-Phospho-D-glyceroyl phosphate + NADPH + H+ (R01063, EC 1.2.1.59). Catalysed by glyceraldehyde-3-phosphate dehydrogenase (NAD(P)+) (phosphorylating): BcrFT9_03630.
Step 7: 3-Phospho-D-glyceroyl phosphate <=> 3-Phospho-D-glycerate. ATP + 3-Phospho-D-glycerate <=> ADP + 3-Phospho-D-glyceroyl phosphate (R01512, EC 2.7.2.3). Catalysed by phosphoglycerate kinase: BcrFT9_04114.
Step 8: 3-Phospho-D-glycerate <=> 2-Phospho-D-glycerate. 2-Phospho-D-glycerate <=> 3-Phospho-D-glycerate (R01518, EC 5.4.2.11, 5.4.2.12). Catalysed by 2,3-bisphosphoglycerate-dependent phosphoglycerate mutase: BcrFT9_01434, BcrFT9_01692, BcrFT9_02873, BcrFT9_03964; 2,3-bisphosphoglycerate-independent phosphoglycerate mutase: BcrFT9_04112.
Step 9: 2-Phospho-D-glycerate <=> Phosphoenolpyruvate. 2-Phospho-D-glycerate <=> Phosphoenolpyruvate + H2O (R00658, EC 4.2.1.11). Catalysed by enolase 1/2/3: BcrFT9_04111.
Step 10: Phosphoenolpyruvate <=> Pyruvate. ATP + Pyruvate <=> ADP + Phosphoenolpyruvate (R00200, EC 2.7.1.40). Catalysed by pyruvate kinase: BcrFT9_03644.

Methionine biosynthesis, aspartate => homoserine => methionine (module M00017, complete in this genome):
Step 1: L-Aspartate <=> 4-Phospho-L-aspartate. ATP + L-Aspartate <=> ADP + 4-Phospho-L-aspartate (R00480, EC 2.7.2.4). Catalysed by aspartate kinase: BcrFT9_01484, BcrFT9_02925.
Step 2: 4-Phospho-L-aspartate <=> L-Aspartate 4-semialdehyde. L-Aspartate 4-semialdehyde + Orthophosphate + NADP+ <=> 4-Phospho-L-aspartate + NADPH + H+ (R02291, EC 1.2.1.11). Catalysed by aspartate-semialdehyde dehydrogenase: BcrFT9_01934.
Step 3: L-Aspartate 4-semialdehyde <=> L-Homoserine. L-Homoserine + NAD+ <=> L-Aspartate 4-semialdehyde + NADH + H+ (R01773, EC 1.1.1.3). Catalysed by homoserine dehydrogenase: BcrFT9_01611, BcrFT9_02055, BcrFT9_04337. Alternatively: L-Homoserine + NADP+ <=> L-Aspartate 4-semialdehyde + NADPH + H+ (R01775, EC 1.1.1.3). Catalysed by homoserine dehydrogenase: BcrFT9_01611, BcrFT9_02055, BcrFT9_04337.
Step 4: L-Homoserine <=> O-Succinyl-L-homoserine. Succinyl-CoA + L-Homoserine <=> CoA + O-Succinyl-L-homoserine (R01777, EC 2.3.1.46). Catalysed by homoserine O-acetyltransferase/O-succinyltransferase: BcrFT9_03759; homoserine O-succinyltransferase/O-acetyltransferase: BcrFT9_04338.
Step 5: O-Succinyl-L-homoserine <=> L-Cystathionine. O-Succinyl-L-homoserine + L-Cysteine <=> L-Cystathionine + Succinate (R03260, EC 2.5.1.48). Catalysed by cystathionine gamma-synthase: BcrFT9_03342.
Step 6: From the product of step 3: L-Homoserine <=> O-Phospho-L-homoserine. ATP + L-Homoserine <=> ADP + O-Phospho-L-homoserine (R01771, EC 2.7.1.39). Catalysed by homoserine kinase: BcrFT9_01613.
Step 7: O-Phospho-L-homoserine <=> L-Cystathionine. Reaction R13363. No gene is listed for this step.
Step 8: L-Cystathionine <=> L-Homocysteine. L-Cystathionine + H2O <=> L-Homocysteine + Ammonia + Pyruvate (R01286, EC 4.4.1.13). Catalysed by cysteine-S-conjugate beta-lyase: BcrFT9_03915.
Step 9: L-Homocysteine <=> L-Methionine. 5-Methyltetrahydrofolate + L-Homocysteine <=> Tetrahydrofolate + L-Methionine (R00946, EC 2.1.1.13). Catalysed by 5-methyltetrahydrofolate--homocysteine methyltransferase: BcrFT9_03340; methionine synthase / methylenetetrahydrofolate reductase (NADH): BcrFT9_03341. Alternatively: 5-Methyltetrahydropteroyltri-L-glutamate + L-Homocysteine <=> Tetrahydropteroyltri-L-glutamate + L-Methionine (R04405, EC 2.1.1.14). Catalysed by 5-methyltetrahydropteroyltriglutamate--homocysteine methyltransferase: BcrFT9_03114.

Gluconeogenesis, oxaloacetate => fructose-6P (module M00003, complete in this genome):
Step 1: Oxaloacetate <=> Phosphoenolpyruvate. ATP + Oxaloacetate <=> ADP + Phosphoenolpyruvate + CO2 (R00341, EC 4.1.1.49). Catalysed by phosphoenolpyruvate carboxykinase (ATP): BcrFT9_03791.
Step 2: Phosphoenolpyruvate <=> 2-Phospho-D-glycerate. Reaction R00658 (BcrFT9_04111), as in step 9 of module M00001.
Step 3: 2-Phospho-D-glycerate <=> 3-Phospho-D-glycerate. Reaction R01518 (BcrFT9_01434, BcrFT9_01692, BcrFT9_02873, BcrFT9_03964, BcrFT9_04112), as in step 8 of module M00001.
Step 4: 3-Phospho-D-glycerate <=> 3-Phospho-D-glyceroyl phosphate. Reaction R01512 (BcrFT9_04114), as in step 7 of module M00001.
Step 5: 3-Phospho-D-glyceroyl phosphate <=> D-Glyceraldehyde 3-phosphate. Reaction R01061 (BcrFT9_04115, BcrFT9_03630), as in step 6 of module M00001. Alternatively: Reaction R01063 (BcrFT9_03630), as in step 6 of module M00001.
Step 6: D-Glyceraldehyde 3-phosphate <=> Glycerone phosphate. Reaction R01015 (BcrFT9_04113), as in step 5 of module M00001.
Step 7: Glycerone phosphate + D-Glyceraldehyde 3-phosphate <=> D-Fructose 1,6-bisphosphate. Reaction R01068 (BcrFT9_04284), as in step 4 of module M00001.
Step 8: D-Fructose 1,6-bisphosphate <=> D-Fructose 6-phosphate. D-Fructose 1,6-bisphosphate + H2O <=> D-Fructose 6-phosphate + Orthophosphate (R00762, EC 3.1.3.11). Catalysed by fructose-1,6-bisphosphatase II: BcrFT9_03958, BcrFT9_04282.

PreQ1 biosynthesis, GTP => 7-Aminomethyl-7-deazaguanine (module M00988, complete in this genome):
Step 1: GTP <=> Formamidopyrimidine nucleoside triphosphate. GTP + H2O <=> Formamidopyrimidine nucleoside triphosphate (R00428, EC 3.5.4.16). Catalysed by GTP cyclohydrolase IA: BcrFT9_01286.
Step 2: Formamidopyrimidine nucleoside triphosphate <=> 2,5-Diaminopyrimidine nucleoside triphosphate. Formamidopyrimidine nucleoside triphosphate + H2O <=> 2,5-Diaminopyrimidine nucleoside triphosphate + Formate (R05046, EC 3.5.4.16). Catalysed by GTP cyclohydrolase IA: BcrFT9_01286.
Step 3: 2,5-Diaminopyrimidine nucleoside triphosphate <=> 2,5-Diamino-6-(5'-triphosphoryl-3',4'-trihydroxy-2'-oxopentyl)-amino-4-oxopyrimidine (R05048, EC 3.5.4.16). Catalysed by GTP cyclohydrolase IA: BcrFT9_01286.
Step 4: 2,5-Diamino-6-(5'-triphosphoryl-3',4'-trihydroxy-2'-oxopentyl)-amino-4-oxopyrimidine <=> 7,8-Dihydroneopterin 3'-triphosphate. 7,8-Dihydroneopterin 3'-triphosphate + H2O <=> 2,5-Diamino-6-(5'-triphosphoryl-3',4'-trihydroxy-2'-oxopentyl)-amino-4-oxopyrimidine (R04639, EC 3.5.4.16). Catalysed by GTP cyclohydrolase IA: BcrFT9_01286.
Step 5: 7,8-Dihydroneopterin 3'-triphosphate <=> 6-Carboxy-5,6,7,8-tetrahydropterin. 7,8-Dihydroneopterin 3'-triphosphate + H2O <=> 6-Carboxy-5,6,7,8-tetrahydropterin + Acetaldehyde + Triphosphate (R09959, EC 4.1.2.50). Catalysed by 6-pyruvoyltetrahydropterin/6-carboxytetrahydropterin synthase: BcrFT9_01139.
Step 6: 6-Carboxy-5,6,7,8-tetrahydropterin <=> 7-Carboxy-7-carbaguanine. 6-Carboxy-5,6,7,8-tetrahydropterin <=> 7-Carboxy-7-carbaguanine + Ammonia (R10002, EC 4.3.99.3). Catalysed by 7-carboxy-7-deazaguanine synthase: BcrFT9_01140.
Step 7: 7-Carboxy-7-carbaguanine <=> 7-Cyano-7-carbaguanine. 2 ATP + Ammonia + 7-Carboxy-7-carbaguanine <=> 2 AMP + 2 Diphosphate + 7-Cyano-7-carbaguanine (R09978, EC 6.3.4.20). Catalysed by 7-cyano-7-deazaguanine synthase: BcrFT9_01138.
Step 8: 7-Cyano-7-carbaguanine <=> 7-Aminomethyl-7-carbaguanine. 7-Aminomethyl-7-carbaguanine + 2 NADP+ <=> 7-Cyano-7-carbaguanine + 2 NADPH + 2 H+ (R07605, EC 1.7.1.13). Catalysed by 7-cyano-7-deazaguanine reductase: BcrFT9_01141.

Ornithine biosynthesis, glutamate => ornithine (module M00028, complete in this genome):
Step 1: L-Glutamate <=> N-Acetyl-L-glutamate. Acetyl-CoA + L-Glutamate <=> CoA + N-Acetyl-L-glutamate (R00259, EC 2.3.1.1). Catalysed by glutamate N-acetyltransferase / amino-acid N-acetyltransferase: BcrFT9_03236.
Step 2: N-Acetyl-L-glutamate <=> N-Acetyl-L-glutamate 5-phosphate. ATP + N-Acetyl-L-glutamate <=> ADP + N-Acetyl-L-glutamate 5-phosphate (R02649, EC 2.7.2.8). Catalysed by acetylglutamate kinase: BcrFT9_03235.
Step 3: N-Acetyl-L-glutamate 5-phosphate <=> N-Acetyl-L-glutamate 5-semialdehyde. N-Acetyl-L-glutamate 5-semialdehyde + Orthophosphate + NADP+ <=> N-Acetyl-L-glutamate 5-phosphate + NADPH + H+ (R03443, EC 1.2.1.38). Catalysed by N-acetyl-gamma-glutamyl-phosphate reductase: BcrFT9_03237.
Step 4: N-Acetyl-L-glutamate 5-semialdehyde <=> N-Acetylornithine. N-Acetylornithine + 2-Oxoglutarate <=> N-Acetyl-L-glutamate 5-semialdehyde + L-Glutamate (R02283, EC 2.6.1.11). Catalysed by acetylornithine/N-succinyldiaminopimelate aminotransferase: BcrFT9_02362, BcrFT9_03234.
Step 5: N-Acetylornithine <=> L-Ornithine. N-Acetylornithine + H2O <=> Acetate + L-Ornithine (R00669, EC 3.5.1.16). Catalysed by acetylornithine deacetylase: BcrFT9_01832. Alternatively: N-Acetylornithine + L-Glutamate <=> L-Ornithine + N-Acetyl-L-glutamate (R02282, EC 2.3.1.35). Catalysed by glutamate N-acetyltransferase / amino-acid N-acetyltransferase: BcrFT9_03236.

Glyoxylate cycle (module M00012, complete in this genome):
Step 1: Acetyl-CoA + Oxaloacetate <=> Citrate. Reaction R00351 (BcrFT9_01862, BcrFT9_03642), as in step 1 of module M00009.
Step 2: Citrate <=> cis-Aconitate. Reaction R01325 (BcrFT9_02760), as in step 2 of module M00009.
Step 3: cis-Aconitate <=> Isocitrate. Reaction R01900 (BcrFT9_02760), as in step 2 of module M00009.
Step 4: Isocitrate <=> Glyoxylate. Isocitrate <=> Succinate + Glyoxylate (R00479, EC 4.1.3.1). Catalysed by isocitrate/methylisocitrate lyase: BcrFT9_00974.
Step 5: Acetyl-CoA + Glyoxylate <=> (S)-Malate. (S)-Malate + CoA <=> Acetyl-CoA + H2O + Glyoxylate (R00472, EC 2.3.3.9). Catalysed by malate synthase: BcrFT9_00973.
Step 6: (S)-Malate <=> Oxaloacetate. Reaction R00342 (BcrFT9_03640), as in step 10 of module M00009.

Guanine ribonucleotide biosynthesis, IMP => GDP,GTP (module M00050, complete in this genome):
Step 1: IMP <=> Xanthosine 5'-phosphate. IMP + NAD+ + H2O <=> Xanthosine 5'-phosphate + NADH + H+ (R01130, EC 1.1.1.205). Catalysed by IMP dehydrogenase: BcrFT9_00011.
Step 2: Xanthosine 5'-phosphate <=> GMP. ATP + Xanthosine 5'-phosphate + Ammonia <=> AMP + Diphosphate + GMP (R01230, EC 6.3.5.2). Catalysed by GMP synthase (glutamine-hydrolysing): BcrFT9_00278. Alternatively: ATP + Xanthosine 5'-phosphate + L-Glutamine + H2O <=> AMP + Diphosphate + GMP + L-Glutamate (R01231, EC 6.3.5.2). Catalysed by GMP synthase (glutamine-hydrolysing): BcrFT9_00278.
Step 3: GMP <=> GDP. ATP + GMP <=> ADP + GDP (R00332, EC 2.7.4.8). Catalysed by guanylate kinase: BcrFT9_02996.
Step 4: GDP <=> GTP. ATP + GDP <=> ADP + GTP (R00330, EC 2.7.4.6). Catalysed by nucleoside-diphosphate kinase: BcrFT9_01290.

Pyrimidine ribonucleotide biosynthesis, UMP => UDP/UTP,CDP/CTP (module M00052, complete in this genome):
Step 1: UMP <=> UDP. ATP + UMP <=> ADP + UDP (R00158, EC 2.7.4.22). Catalysed by uridylate kinase: BcrFT9_02951.
Step 2: UDP <=> UTP. ATP + UDP <=> ADP + UTP (R00156, EC 2.7.4.6). Catalysed by nucleoside-diphosphate kinase: BcrFT9_01290.
Step 3: UTP <=> CTP. ATP + UTP + Ammonia <=> ADP + Orthophosphate + CTP (R00571, EC 6.3.4.2). Catalysed by CTP synthase: BcrFT9_04286. Alternatively: ATP + UTP + L-Glutamine + H2O <=> ADP + Orthophosphate + CTP + L-Glutamate (R00573, EC 6.3.4.2). Catalysed by CTP synthase: BcrFT9_04286.
Step 4: CTP <=> CDP. ATP + CDP <=> ADP + CTP (R00570, EC 2.7.4.6). Catalysed by nucleoside-diphosphate kinase: BcrFT9_01290.

Pantothenate biosynthesis, valine/L-aspartate => pantothenate (module M00119, complete in this genome):
Step 1: L-Valine <=> 3-Methyl-2-oxobutanoic acid. L-Valine + 2-Oxoglutarate <=> 3-Methyl-2-oxobutanoic acid + L-Glutamate (R01214, EC 2.6.1.42). Catalysed by branched-chain amino acid aminotransferase: BcrFT9_01182, BcrFT9_01522.
Step 2: 3-Methyl-2-oxobutanoic acid <=> 2-Dehydropantoate. 5,10-Methylenetetrahydrofolate + 3-Methyl-2-oxobutanoic acid + H2O <=> Tetrahydrofolate + 2-Dehydropantoate (R01226, EC 2.1.2.11). Catalysed by 3-methyl-2-oxobutanoate hydroxymethyltransferase: BcrFT9_01309.
Step 3: 2-Dehydropantoate <=> (R)-Pantoate. (R)-Pantoate + NADP+ <=> 2-Dehydropantoate + NADPH + H+ (R02472, EC 1.1.1.169). Catalysed by 2-dehydropantoate 2-reductase: BcrFT9_03038.
Step 4: New starting compound: L-Aspartate <=> beta-Alanine. L-Aspartate <=> beta-Alanine + CO2 (R00489, EC 4.1.1.11, 4.1.1.15). Catalysed by aspartate 1-decarboxylase: BcrFT9_01311; glutamate decarboxylase: BcrFT9_02099.
Step 5: (R)-Pantoate + beta-Alanine <=> Pantothenate. ATP + (R)-Pantoate + beta-Alanine <=> AMP + Diphosphate + Pantothenate (R02473, EC 6.3.2.1). Catalysed by pantoate--beta-alanine ligase: BcrFT9_01310.

Coenzyme A biosynthesis, pantothenate => CoA (module M00120, complete in this genome):
Step 1: Pantothenate <=> D-4'-Phosphopantothenate. ATP + Pantothenate <=> ADP + D-4'-Phosphopantothenate (R03018, EC 2.7.1.33). Catalysed by type III pantothenate kinase: BcrFT9_00071.
Step 2: D-4'-Phosphopantothenate <=> (R)-4'-Phosphopantothenoyl-L-cysteine. CTP + D-4'-Phosphopantothenate + L-Cysteine <=> CMP + Diphosphate + (R)-4'-Phosphopantothenoyl-L-cysteine (R04231, EC 6.3.2.5). Catalysed by phosphopantothenoylcysteine decarboxylase / phosphopantothenate---cysteine ligase: BcrFT9_02994.
Step 3: (R)-4'-Phosphopantothenoyl-L-cysteine <=> Pantetheine 4'-phosphate. (R)-4'-Phosphopantothenoyl-L-cysteine <=> Pantetheine 4'-phosphate + CO2 (R03269, EC 4.1.1.36). Catalysed by phosphopantothenoylcysteine decarboxylase / phosphopantothenate---cysteine ligase: BcrFT9_02994.
Step 4: Pantetheine 4'-phosphate <=> Dephospho-CoA. ATP + Pantetheine 4'-phosphate <=> Diphosphate + Dephospho-CoA (R03035, EC 2.7.7.3). Catalysed by pantetheine-phosphate adenylyltransferase: BcrFT9_03047.
Step 5: Dephospho-CoA <=> CoA. ATP + Dephospho-CoA <=> ADP + CoA (R00130, EC 2.7.1.24). Catalysed by dephospho-CoA kinase: BcrFT9_03631.
